EMBL GEMs Parasutterella excrementihominis YIT 11859: Nitrogen metabolism
Organism: Parasutterella excrementihominis YIT 11859
6 reactions and 4 genes.
The model file names no subsystems; reactions are grouped by the subsystem or pathway that their identifiers have in BiGG, VMH, KEGG or MetaCyc, so a group may be only a fragment of its pathway.

1. Allantoinase (ALLTN), EC 3.5.2.5
   Allantoin + H2O => Allantoate + H+  (cytosol)
   Genes: HMPREF9439_RS03175 [WP_008810682_1] or HMPREF9439_RS09735 [WP_008864710_1]

2. Carboxylic acid dissociation (H2CO3D)
   CO2 + H2O <=> Carbonic acid  (cytosol)
   Genes: HMPREF9439_RS05840 [WP_040603475_1]

3. Nitric oxide dioxygenase (NODOx), EC 1.14.12.17
   NADH + 2 Nitric oxide + 2 O2 => H+ + NAD+ + 2 Nitrate  (cytosol)
   Genes: hmpA [WP_008865060_1]

4. Nitrate reductase (Cytochrome c) periplasmic (NO3R3pp)
   4 H+ [cytosol] + Nitrate [cytosol] + 2 Ferrocytochrome C [cytosol] => H2O [cytosol] + Nitrite [cytosol] + 2 H+ [periplasm] + 2 Ferricytochrome c [cytosol]

5. Nitric oxide dioxygenase (NODOy), EC 1.14.12.17
   NADPH + 2 Nitric oxide + 2 O2 => H+ + NADP+ + 2 Nitrate  (cytosol)
   Genes: hmpA [WP_008865060_1]

6. Ureidoglycolate hydrolase (UGLYCH), EC 3.5.3.19
   2 H+ + H2O + (-)-Ureidoglycolate => CO2 + Glyoxylate + 2 Ammonium  (cytosol)

Genes: HMPREF9439_RS03175, HMPREF9439_RS09735, HMPREF9439_RS05840, hmpA